AGORA2 Parabacteroides goldsteinii ERR2230163: Galactose metabolism
Organism: Parabacteroides goldsteinii ERR2230163
5 reactions and 33 genes.
Reactions are grouped by the subsystem they have in other AGORA2 strains.

- Water + Lactose → D-Galactose + D-glucose in the cytoplasm. b-galactosidase (EC 3.2.1.23), encoded by ERR2230163.contigs.RAST.CDS.299 or ERR2230163.contigs.RAST.CDS.621 or ERR2230163.contigs.RAST.CDS.2857 or ERR2230163.contigs.RAST.CDS.2104 or ERR2230163.contigs.RAST.CDS.5002 or ERR2230163.contigs.RAST.CDS.2223 or ERR2230163.contigs.RAST.CDS.630 or ERR2230163.contigs.RAST.CDS.332 or ERR2230163.contigs.RAST.CDS.2947 or ERR2230163.contigs.RAST.CDS.1319 or ERR2230163.contigs.RAST.CDS.4378 or ERR2230163.contigs.RAST.CDS.171 or ERR2230163.contigs.RAST.CDS.1486 or ERR2230163.contigs.RAST.CDS.1860 or ERR2230163.contigs.RAST.CDS.4510 or ERR2230163.contigs.RAST.CDS.1354 or ERR2230163.contigs.RAST.CDS.2749 or ERR2230163.contigs.RAST.CDS.3816 or ERR2230163.contigs.RAST.CDS.1349 or ERR2230163.contigs.RAST.CDS.1443 or ERR2230163.contigs.RAST.CDS.3919 or ERR2230163.contigs.RAST.CDS.296 or ERR2230163.contigs.RAST.CDS.1351 or ERR2230163.contigs.RAST.CDS.4509 or ERR2230163.contigs.RAST.CDS.2795.
- ATP + D-Galactose → ADP + D-galactopyranose 1-phosphate + proton in the cytoplasm. Galactokinase (EC 2.7.1.6), encoded by ERR2230163.contigs.RAST.CDS.2040.
- D-galactopyranose 1-phosphate + UDPglucose ⇌ D-Glucose 1-phosphate + UDP-D-galactose(2-) in the cytoplasm. UDPglucose-Hexose-1-Phosphate Uridylyltransferase (EC 2.7.7.12), no gene assigned.
- D-Glucose 1-phosphate + proton + UTP ⇌ Diphosphate + UDPglucose in the cytoplasm. UTP-Glucose-1-Phosphate Uridylyltransferase (EC 2.7.7.9), no gene assigned.
- UDPglucose ⇌ UDP-D-galactose(2-) in the cytoplasm. UDPglucose 4-Epimerase (EC 5.1.3.2), encoded by ERR2230163.contigs.RAST.CDS.996 or ERR2230163.contigs.RAST.CDS.748 or ERR2230163.contigs.RAST.CDS.1972 or ERR2230163.contigs.RAST.CDS.3399 or ERR2230163.contigs.RAST.CDS.5324 or ERR2230163.contigs.RAST.CDS.3412 or ERR2230163.contigs.RAST.CDS.746.

Genes: ERR2230163.contigs.RAST.CDS.2040, ERR2230163.contigs.RAST.CDS.299, ERR2230163.contigs.RAST.CDS.621, ERR2230163.contigs.RAST.CDS.2857, ERR2230163.contigs.RAST.CDS.2104, ERR2230163.contigs.RAST.CDS.5002, ERR2230163.contigs.RAST.CDS.2223, ERR2230163.contigs.RAST.CDS.630, ERR2230163.contigs.RAST.CDS.332, ERR2230163.contigs.RAST.CDS.2947, ERR2230163.contigs.RAST.CDS.1319, ERR2230163.contigs.RAST.CDS.4378, ERR2230163.contigs.RAST.CDS.171, ERR2230163.contigs.RAST.CDS.1486, ERR2230163.contigs.RAST.CDS.1860, ERR2230163.contigs.RAST.CDS.4510, ERR2230163.contigs.RAST.CDS.1354, ERR2230163.contigs.RAST.CDS.2749, ERR2230163.contigs.RAST.CDS.3816, ERR2230163.contigs.RAST.CDS.1349, ERR2230163.contigs.RAST.CDS.1443, ERR2230163.contigs.RAST.CDS.3919, ERR2230163.contigs.RAST.CDS.296, ERR2230163.contigs.RAST.CDS.1351, ERR2230163.contigs.RAST.CDS.4509, ERR2230163.contigs.RAST.CDS.2795, ERR2230163.contigs.RAST.CDS.996, ERR2230163.contigs.RAST.CDS.748, ERR2230163.contigs.RAST.CDS.1972, ERR2230163.contigs.RAST.CDS.3399, ERR2230163.contigs.RAST.CDS.5324, ERR2230163.contigs.RAST.CDS.3412, ERR2230163.contigs.RAST.CDS.746